One subsystem of Lactobacillus rhamnosus strain P4 (Tjmoutinho/Lactobacillus), a genome-scale metabolic model of Lacticaseibacillus rhamnosus: 9 reactions and 12 genes.
The model file names no subsystems; reactions are grouped by the subsystem or pathway that their identifiers have in BiGG, VMH, KEGG or MetaCyc, so a group may be only a fragment of its pathway.

- H2O + 5-Methylthioadenosine <=> Adenine + 5-Methylthio-D-ribose in the cytosol. Methylthioadenosine methylthioribohydrolase (EC 3.2.2.16, 3.2.2.9), encoded by 47715_._330_._peg_._1222 and 47715_._330_._peg_._1222.
- H2O + S-Adenosyl-homocysteine <=> Adenine + S-Ribosylhomocysteine in the cytosol. S-Adenosyl-L-homocysteine homocysteinylribohydrolase (EC 3.2.2.9), encoded by 47715_._330_._peg_._1222 and 47715_._330_._peg_._1222.
- Homocysteine + 5-Methyltetrahydropteroyltri-L-glutamate <=> L-Methionine + Tetrahydropteroyltri-L-glutamate in the cytosol. 5-Methyltetrahydropteroyltri-L-glutamate:L-homocysteine S-methyltransferase (EC 2.1.1.14), encoded by 47715_._330_._peg_._64.
- H2O + ATP + L-Methionine => Phosphate + PPi + S-Adenosyl-L-methionine + H+ in the cytosol. ATP:L-methionine S-adenosyltransferase (EC 2.5.1.6), encoded by 47715_._330_._peg_._427.
- L-Glutamate + 4-methylthio 2-oxobutyrate <=> 2-Oxoglutarate + L-Methionine in the cytosol. 2-keto-4-methylthiobutyrate transamination (EC 2.6.1.5, 2.6.1.57), encoded by 47715_._330_._peg_._526.
- NAD + 3-Mercaptolactate <=> NADH + H+ + Mercaptopyruvate in the cytosol. 3-Mercaptolactate:NAD+ oxidoreductase (EC 1.1.1.27), encoded by 47715_._330_._peg_._1247 or 47715_._330_._peg_._1404 or 47715_._330_._peg_._1933 or 47715_._330_._peg_._74.
- Succinyl-CoA + L-Homoserine => CoA + O-Succinyl-L-homoserine in the cytosol. Succinyl-CoA:L-homoserine O-succinyltransferase (EC 2.3.1.46), encoded by 47715_._330_._peg_._43.
- H2S + O-Acetyl-L-serine => Acetate + L-Cysteine in the cytosol. O3-acetyl-L-serine:hydrogen-sulfide 2-amino-2-carboxyethyltransferase (EC 2.5.1.47, 2.5.1.65), encoded by 47715_._330_._peg_._44.
- H2O + L-Cysteine => NH3 + Pyruvate + H+ + H2S in the cytosol. L-Cysteine hydrogen-sulfide-lyase (deaminating; pyruvate-forming) (EC 4.1.99.1, 4.4.1.1, 4.4.1.28), encoded by 47715_._330_._peg_._47 or 47715_._330_._peg_._411.

Genes: 47715_._330_._peg_._1222, 47715_._330_._peg_._44, 47715_._330_._peg_._64, 47715_._330_._peg_._47, 47715_._330_._peg_._411, 47715_._330_._peg_._427, 47715_._330_._peg_._1247, 47715_._330_._peg_._1404, 47715_._330_._peg_._1933, 47715_._330_._peg_._74, 47715_._330_._peg_._526, 47715_._330_._peg_._43

Subsystem: Cysteine and methionine metabolism